Biomass and maintenance functions in Escherichia coli str. K-12 substr. MG1655
Subsystem of Model Exported from COBRA Toolbox (bossben/Virginia-iGEM-2019), a genome-scale metabolic model of Escherichia coli str. K-12 substr. MG1655. It holds 4 reactions and 2 genes.

1. ATP maintenance requirement, EC 3.6.1.15, 3.6.1.3, 3.6.1.5
   ATP + H2O → H+ + ADP + Phosphate  (cytoplasm)

2. Nucleoside-triphosphatase (ATP), EC 3.6.1.15, 3.6.1.3, 3.6.1.5
   ATP + H2O → H+ + ADP + Phosphate  (cytoplasm)
   Genes: hscC [b0650] or rsgA [b4161]

3. E. coli biomass objective function (iML1515) - core - with 75.37 GAM estimate
   0.000691 Manganese [cytoplasm] + 0.000223 10-Formyltetrahydrofolate [cytoplasm] + 0.000223 Pyridoxal 5'-phosphate [cytoplasm] + 0.253687 L-Threonine [cytoplasm] + 0.000223 Thiamine diphosphate [cytoplasm] + 0.000323 Nickel [cytoplasm] + 0.215792 L-Serine [cytoplasm] + 0.000223 Siroheme [cytoplasm] + 0.133508 CTP [cytoplasm] + 0.295792 L-Arginine [cytoplasm] + 0.001831 NAD+ [cytoplasm] + 0.008675 Magnesium [cytoplasm] + 0.241055 L-Aspartate [cytoplasm] + 0.153686 L-Methionine [cytoplasm] + 0.000223 S-Adenosyl-L-methionine [cytoplasm] + 0.013013 Ammonium [cytoplasm] + 0.000341 Zinc [cytoplasm] + 0.137896 L-Tyrosine [cytoplasm] + 0.09158 L-Cysteine [cytoplasm] + 75.5522 ATP [cytoplasm] + 0.000223 5,6,7,8-Tetrahydrofolate [cytoplasm] + 0.063814 Phosphatidylethanolamine (dihexadecanoyl, n-C16:0) [periplasm] + 0.026166 DTTP [cytoplasm] + 0.056843 L-Tryptophan [cytoplasm] + 0.343161 L-Lysine [cytoplasm] + 0.027017 DCTP [cytoplasm] + 0.144104 UTP [cytoplasm] + 0.195193 Potassium [cytoplasm] + 0.026166 DATP [cytoplasm] + 2.5e-05 Co2+ [cytoplasm] + 0.006715 Fe2+ [cytoplasm] + 0.000447 NADP+ [cytoplasm] + 0.26316 L-Glutamate [cytoplasm] + 0.290529 L-Isoleucine [cytoplasm] + 0.26316 L-Glutamine [cytoplasm] + 0.007808 Iron (Fe3+) [cytoplasm] + 5.5e-05 Undecaprenyl diphosphate [cytoplasm] + 0.513689 L-Alanine [cytoplasm] + 0.185265 L-Phenylalanine [cytoplasm] + 0.000223 5,10-Methylenetetrahydrofolate [cytoplasm] + 0.019456 KDO(2)-lipid IV(A) [extracellular] + 70.0288 H2O [cytoplasm] + 0.612638 Glycine [cytoplasm] + 0.000709 Copper [cytoplasm] + 0.005205 Calcium [cytoplasm] + 0.005205 Chloride [cytoplasm] + 0.013894 Two disacharide linked murein units, pentapeptide crosslinked tetrapeptide (A2pm->D-ala) (middle of chain) [periplasm] + 0.000223 Protoheme [cytoplasm] + 0.000223 2-Octaprenyl-6-hydroxyphenol [cytoplasm] + 7e-06 Molybdate [cytoplasm] + 0.094738 L-Histidine [cytoplasm] + 0.000223 Riboflavin [cytoplasm] + 0.004338 Sulfate [cytoplasm] + 0.075214 Phosphatidylethanolamine (dihexadec-9enoyl, n-C16:1) [periplasm] + 2.6e-05 [2Fe-2S] iron-sulfur cluster [cytoplasm] + 0.215096 GTP [cytoplasm] + 2e-06 Biotin [cytoplasm] + 0.423162 L-Valine [cytoplasm] + 0.221055 L-Proline [cytoplasm] + 0.000576 CoA [cytoplasm] + 0.241055 L-Asparagine [cytoplasm] + 0.450531 L-Leucine [cytoplasm] + 0.00026 [4Fe-4S] iron-sulfur cluster [cytoplasm] + 0.027017 DGTP [cytoplasm] + 0.000223 FAD [cytoplasm] + 9.8e-05 Succinyl-CoA [cytoplasm] → 75.3772 H+ [cytoplasm] + 75.3772 ADP [cytoplasm] + 75.3732 Phosphate [cytoplasm] + 0.773903 Diphosphate [cytoplasm]

4. E. coli biomass objective function (iML1515) - WT - with 75.37 GAM estimate
   0.000223 Reduced glutathione [cytoplasm] + 0.000658 Manganese [cytoplasm] + 7e-06 Molybdopterin guanine dinucleotide [cytoplasm] + 0.000223 10-Formyltetrahydrofolate [cytoplasm] + 0.000223 Pyridoxal 5'-phosphate [cytoplasm] + 0.000605 Two disacharide linked murein units, tripeptide crosslinked tetrapeptide (A2pm->D-ala) (middle of chain) [periplasm] + 0.246506 L-Threonine [cytoplasm] + 0.00229 Cardiolipin (tetrahexadec-9-enoyl, n-C16:1) [periplasm] + 0.000223 Thiamine diphosphate [cytoplasm] + 0.000307 Nickel [cytoplasm] + 0.209684 L-Serine [cytoplasm] + 0.000223 Adenosylcobalamin [cytoplasm] + 0.000223 Siroheme [cytoplasm] + 0.129799 CTP [cytoplasm] + 0.000279 Acetyl-CoA [cytoplasm] + 0.28742 L-Arginine [cytoplasm] + 0.001787 NAD+ [cytoplasm] + 0.008253 Magnesium [cytoplasm] + 0.234232 L-Aspartate [cytoplasm] + 0.149336 L-Methionine [cytoplasm] + 0.000223 S-Adenosyl-L-methionine [cytoplasm] + 0.001345 Two linked disacharide tripeptide murein units (uncrosslinked, middle of chain) [periplasm] + 0.000223 5-Methyltetrahydrofolate [cytoplasm] + 0.000223 Chorismate [cytoplasm] + 0.000223 Ubiquinol-8 [cytoplasm] + 0.012379 Ammonium [cytoplasm] + 0.000324 Zinc [cytoplasm] + 0.133993 L-Tyrosine [cytoplasm] + 0.088988 L-Cysteine [cytoplasm] + 75.5522 ATP [cytoplasm] + 0.000223 5,6,7,8-Tetrahydrofolate [cytoplasm] + 0.044164 Phosphatidylethanolamine (dihexadecanoyl, n-C16:0) [periplasm] + 0.024805 DTTP [cytoplasm] + 0.002944 Cardiolipin (tetrahexadecanoyl, n-C16:0) [periplasm] + 0.00118 Cardiolipin (tetraoctadec-11-enoyl, n-C18:1) [periplasm] + 0.008151 Core oligosaccharide lipid A [extracellular] + 0.017704 Phosphatidylethanolamine (dioctadec-11-enoyl, n-C18:1) [periplasm] + 0.055234 L-Tryptophan [cytoplasm] + 0.333448 L-Lysine [cytoplasm] + 0.010599 Phosphatidylglycerol (dihexadecanoyl, n-C16:0) [periplasm] + 0.025612 DCTP [cytoplasm] + 0.140101 UTP [cytoplasm] + 0.18569 Potassium [cytoplasm] + 0.024805 DATP [cytoplasm] + 0.154187 Glycogen [cytoplasm] + 2.4e-05 Co2+ [cytoplasm] + 0.006388 Fe2+ [cytoplasm] + 0.000112 NADP+ [cytoplasm] + 0.255712 L-Glutamate [cytoplasm] + 0.006744 Spermidine [cytoplasm] + 0.282306 L-Isoleucine [cytoplasm] + 0.255712 L-Glutamine [cytoplasm] + 0.000223 Heme O [cytoplasm] + 0.005381 Two linked disacharide tetrapeptide murein units (uncrosslinked, middle of chain) [periplasm] + 0.004249 Phosphatidylglycerol (dioctadec-11-enoyl, n-C18:1) [periplasm] + 0.007428 Iron (Fe3+) [cytoplasm] + 5.5e-05 Undecaprenyl diphosphate [cytoplasm] + 7e-06 Molybdopterin cytosine dinucleotide [cytoplasm] + 0.499149 L-Alanine [cytoplasm] + 0.180021 L-Phenylalanine [cytoplasm] + 0.000223 5,10-Methylenetetrahydrofolate [cytoplasm] + 0.000223 2-Demethylmenaquinol 8 [cytoplasm] + 70.0288 H2O [cytoplasm] + 0.595297 Glycine [cytoplasm] + 3.1e-05 Malonyl CoA [cytoplasm] + 0.000674 Copper [cytoplasm] + 3e-06 Lipoate (protein bound) [cytoplasm] + 0.004952 Calcium [cytoplasm] + 0.005448 Two disacharide linked murein units, tetrapeptide corsslinked tetrapeptide (A2pm->D-ala) (middle of chain) [periplasm] + 0.004952 Chloride [cytoplasm] + 0.000223 Menaquinol 8 [cytoplasm] + 0.008244 Phosphatidylglycerol (dihexadec-9-enoyl, n-C16:1) [periplasm] + 0.000223 Protoheme [cytoplasm] + 7e-06 Molybdate [cytoplasm] + 0.092056 L-Histidine [cytoplasm] + 0.000223 Riboflavin [cytoplasm] + 0.004126 Sulfate [cytoplasm] + 0.03435 Phosphatidylethanolamine (dihexadec-9enoyl, n-C16:1) [periplasm] + 2.5e-05 [2Fe-2S] iron-sulfur cluster [cytoplasm] + 0.03327 Putrescine [cytoplasm] + 0.209121 GTP [cytoplasm] + 2e-06 Biotin [cytoplasm] + 0.411184 L-Valine [cytoplasm] + 0.000335 NADPH [cytoplasm] + 0.214798 L-Proline [cytoplasm] + 0.000168 CoA [cytoplasm] + 0.234232 L-Asparagine [cytoplasm] + 0.437778 L-Leucine [cytoplasm] + 0.000248 [4Fe-4S] iron-sulfur cluster [cytoplasm] + 0.000673 Three disacharide linked murein units (tetrapeptide crosslinked tetrapeptide (A2pm->D-ala) & tetrapeptide corsslinked tetrapeptide (A2pm->D-ala)) (middle of chain) [periplasm] + 0.025612 DGTP [cytoplasm] + 4.5e-05 NADH [cytoplasm] + 0.000223 Enterochelin [cytoplasm] + 0.000223 FAD [cytoplasm] + 9.8e-05 Succinyl-CoA [cytoplasm] → 75.3772 H+ [cytoplasm] + 75.3772 ADP [cytoplasm] + 75.3732 Phosphate [cytoplasm] + 0.749831 Diphosphate [cytoplasm]